galactosedegradationII in an organism or community that the file does not name
Subsystem of PlantCoreMetabolism v2.0.0 (ljs1002/A-role-for-fermentation-in-aerobic-conditions-as-revealed-by-computational-analysis), a genome-scale metabolic model of an organism or community that the file does not name. It holds 3 reactions.

reaction | equation | compartment | EC | gene rule | PMID
GLUC1PURIDYLTRANS-RXN:UTP--glucose-1-phosphate uridylyltransferase | 0.5 UTP + GLC-1-P + 0.5 aUTP ⇌ 0.35 aPPI + 0.65 PPi + 0.15 H+ + UDP_GLUCOSE | cytoplasm | 2.7.7.9 | - | -
UGD-RXN:NIL | H2O + UDP_GLUCOSE + 2 NAD → UDP-GLUCURONATE + 2 H+ + 2 NADH | cytoplasm | 1.1.1.22 | - | -
SUCROSE-SYNTHASE-RXN:Sucrose synthase | 0.5 aUDP + Sucrose + 0.5 UDP → UDP_GLUCOSE + FRU + 0.5 H+ | cytoplasm | 2.4.1.13 | - | -